# Metabolic pathways - Teichococcus cervicalis (part 8 of 8)
KEGG pathway rcv01100
Organism: Teichococcus cervicalis (Prokaryotes > Bacteria > Alphaproteobacteria > Roseomonas)
Genes are placed on KEGG's reference pathway by orthology. The organism may not use every step.

Other genes on the map:
* PFY06_01495: PBP1A family penicillin-binding protein [K05366; EC 2.4.99.28, 3.4.16.4]
* PFY06_01650: PBP1A family penicillin-binding protein [K05366; EC 2.4.99.28, 3.4.16.4]
* pbpC (PFY06_19660): penicillin-binding protein 1C [K05367; EC 2.4.99.28]
* PFY06_09755: D-alanyl-D-alanine carboxypeptidase [K07258; EC 3.4.16.4]
* PFY06_13045: D-alanyl-D-alanine carboxypeptidase [K07258; EC 3.4.16.4]
* PFY06_00930: cytochrome c family protein [K08738]
* PFY06_04790: hypothetical protein [K08738]
* PFY06_19085: cytochrome c family protein [K08738]
* PFY06_19655: c-type cytochrome [K08738]
* ctaD (PFY06_02435): cytochrome c oxidase subunit I [K15408; EC 7.1.1.9]

Modules complete in this genome:
* Valine/isoleucine biosynthesis, pyruvate => valine / 2-oxobutanoate => isoleucine (M00019)
* Serine biosynthesis, glycerate-3P => serine (M00020)
* Cysteine biosynthesis, serine => cysteine (M00021)
* Tryptophan biosynthesis, chorismate => tryptophan (M00023)
* Ornithine biosynthesis, glutamate => ornithine (M00028)
* De novo purine biosynthesis, PRPP + glutamine => IMP (M00048)
* Adenine ribonucleotide biosynthesis, IMP => ADP,ATP (M00049)
* Guanine ribonucleotide biosynthesis, IMP => GDP,GTP (M00050)
* Pyrimidine ribonucleotide biosynthesis, UMP => UDP/UTP,CDP/CTP (M00052)
* Polyamine biosynthesis, arginine => ornithine => putrescine (M00134)
* Deoxyribonucleotide biosynthesis, ADP/GDP/CDP/UDP => dATP/dGTP/dCTP/dUTP (M00053)
* beta-Oxidation, acyl-CoA synthesis (M00086)
* C1-unit interconversion, prokaryotes (M00140)
* Cytochrome bd ubiquinol oxidase (M00153)
* NADH:quinone oxidoreductase, prokaryotes (M00144)
* Succinate dehydrogenase, prokaryotes (M00149)
* Citrate cycle, first carbon oxidation, oxaloacetate => 2-oxoglutarate (M00010)
* Citrate cycle, second carbon oxidation, 2-oxoglutarate => oxaloacetate (M00011)
* Glyoxylate cycle (M00012)
* Glycolysis, core module involving three-carbon compounds (M00002)
* Gluconeogenesis, oxaloacetate => fructose-6P (M00003)
* PRPP biosynthesis, ribose-5P => PRPP (M00005)
* Glycolysis (Embden-Meyerhof pathway), glucose => pyruvate (M00001)
* Glutathione biosynthesis, glutamate => glutathione (M00118)
* Pentose phosphate pathway, non-oxidative phase, fructose-6P => ribose-5P (M00007)
* Citrate cycle (TCA cycle, Krebs cycle) (M00009)
* Proline biosynthesis, glutamate => proline (M00015)
* Lysine biosynthesis, succinyl-DAP pathway, aspartate => lysine (M00016)
* Threonine biosynthesis, aspartate => homoserine => threonine (M00018)
* Coenzyme A biosynthesis, pantothenate => CoA (M00120)
* Cobalamin biosynthesis, cobyrinate a,c-diamide => cobalamin (M00122)
* Cytochrome bc1 complex respiratory unit (M00151)
* Cytochrome c oxidase, prokaryotes (M00155)
* Glycine cleavage system (M00621)
* Cytochrome o ubiquinol oxidase (M00417)
* Catechol ortho-cleavage, catechol => 3-oxoadipate (M00568)
* Isoleucine biosynthesis, threonine => 2-oxobutanoate => isoleucine (M00570)
* Phosphate acetyltransferase-acetate kinase pathway, acetyl-CoA => acetate (M00579)
* Leucine biosynthesis, 2-oxoisovalerate => 2-oxoisocaproate (M00432)
* Fatty acid biosynthesis, initiation (M00082)
* Fatty acid biosynthesis, elongation (M00083)
* Pyruvate oxidation, pyruvate => acetyl-CoA (M00307)
* beta-Oxidation (M00087)
* Phosphatidylcholine (PC) biosynthesis, PE => PC (M00091)
* Phosphatidylethanolamine (PE) biosynthesis, PA => PS => PE (M00093)
* CAM (Crassulacean acid metabolism), light (M00169)
* Arginine biosynthesis, ornithine => arginine (M00844)
* dTDP-L-Rha biosynthesis, Glc-1P => dTDP-L-Rha (M00793)
* Lipoic acid biosynthesis, plants and bacteria, octanoyl-ACP => dihydrolipoyl-E2/H (M00881)
* Molybdenum cofactor biosynthesis, GTP => molybdenum cofactor (M00880)
* Pyrimidine deoxyribonucleotide biosynthesis, UDP => dTTP (M00938)
* Proline degradation, proline => glutamate (M00970)
* Guanine ribonucleotide degradation, GMP => Urate (M00959)
* UDP-GlcNAc biosynthesis, prokaryotes, Fru-6P => UDP-GlcNAc (M00909)
* Adenine ribonucleotide degradation, AMP => Urate (M00958)
* UDP-MurNAc biosynthesis, Fru-6P => UDP-MurNAc (M00995)
* UDP-GlcA/GalA biosynthesis, UDP-Glc => UDP-GlcA => UDP-GalA (M00999)
* Methylcitrate cycle (M00982)
* GDP-Man biosynthesis, Fru-6P => GDP-Man (M01000)

Related pathways:
* Glycolysis / Gluconeogenesis; Citrate cycle (TCA cycle); Pentose phosphate pathway; Pentose and glucuronate interconversions; Fructose and mannose metabolism; Galactose metabolism; Ascorbate and aldarate metabolism; Fatty acid biosynthesis; Fatty acid degradation; Mycolic acid biosynthesis; Ubiquinone and other terpenoid-quinone biosynthesis; Oxidative phosphorylation; Arginine biosynthesis; Purine metabolism; Pyrimidine metabolism; Alanine, aspartate and glutamate metabolism; Glycine, serine and threonine metabolism; Monobactam biosynthesis; Cysteine and methionine metabolism; Valine, leucine and isoleucine degradation; Valine, leucine and isoleucine biosynthesis; Lysine biosynthesis; Lysine degradation; Penicillin and cephalosporin biosynthesis; Arginine and proline metabolism; Carbapenem biosynthesis; Histidine metabolism; Tyrosine metabolism; Phenylalanine metabolism; Chlorocyclohexane and chlorobenzene degradation; Benzoate degradation; Fluorobenzoate degradation; Tryptophan metabolism; Phenylalanine, tyrosine and tryptophan biosynthesis; Novobiocin biosynthesis; beta-Alanine metabolism; Taurine and hypotaurine metabolism; Phosphonate and phosphinate metabolism; Selenocompound metabolism; Cyanoamino acid metabolism; D-Amino acid metabolism; Glutathione metabolism; Starch and sucrose metabolism; Amino sugar and nucleotide sugar metabolism; Streptomycin biosynthesis; Polyketide sugar unit biosynthesis; Acarbose and validamycin biosynthesis; Lipopolysaccharide biosynthesis; Biosynthesis of various nucleotide sugars; Exopolysaccharide biosynthesis; Peptidoglycan biosynthesis; Teichoic acid biosynthesis; Glycerolipid metabolism; Inositol phosphate metabolism; Glycerophospholipid metabolism; Sulfoquinovose metabolism; alpha-Linolenic acid metabolism; Pyruvate metabolism; Xylene degradation; Toluene degradation; Chloroalkane and chloroalkene degradation; Naphthalene degradation; Aminobenzoate degradation; Glyoxylate and dicarboxylate metabolism; Propanoate metabolism; Styrene degradation; Butanoate metabolism; C5-Branched dibasic acid metabolism; One carbon pool by folate; Methane metabolism; Carbon fixation by Calvin cycle; Other carbon fixation pathways; Thiamine metabolism; Riboflavin metabolism; Vitamin B6 metabolism; Nicotinate and nicotinamide metabolism; Pantothenate and CoA biosynthesis; Biotin metabolism; Lipoic acid metabolism; Folate biosynthesis; Porphyrin metabolism; Terpenoid backbone biosynthesis; Carotenoid biosynthesis; Pinene, camphor and geraniol degradation; Nitrogen metabolism; Sulfur metabolism; Caprolactam degradation; Steroid degradation; Biosynthesis of various plant secondary metabolites; Biosynthesis of unsaturated fatty acids
